Folate Metabolism in Homo sapiens
Subsystem of SF_295_Zielinski_2017_core (PhysiCelldFBA/dfba_sbml_models), a genome-scale metabolic model of Homo sapiens. It holds 5 reactions and 6 genes.
The model file names no subsystems; reactions are grouped by the subsystem or pathway that their identifiers have in BiGG, VMH, KEGG or MetaCyc, so a group may be only a fragment of its pathway.

1. methylenetetrahydrofolate dehydrogenase (NADP) (MTHFD), EC 1.5.1.5
   5,10-Methylenetetrahydrofolate + NADP+ <=> 5,10-Methenyltetrahydrofolate + NADPH  (cytosol)
   Genes: MTHFD1

2. methenyltetrahydrofolate cyclohydrolase (MTHFC), EC 1.5.1.15, 3.5.4.9
   H2O + 5,10-Methenyltetrahydrofolate <=> 10-Formyltetrahydrofolate + H+  (cytosol)
   Genes: MTHFD1 or MTHFD2L or MTHFD2P1

3. formyltetrahydrofolate dehydrogenase (FTHFDH), EC 1.5.1.6
   10-Formyltetrahydrofolate + H2O + NADP+ => CO2 + H+ + NADPH + 5,6,7,8-Tetrahydrofolate  (cytosol)
   Genes: ALDH1L1

4. methylenetetrahydrofolate dehydrogenase (NAD), mitochondrial (MTHFD2m), EC 1.5.1.15
   5,10-Methylenetetrahydrofolate + NAD+ => 5,10-Methenyltetrahydrofolate + NADH  (mitochondrion)
   Genes: MTHFD2

5. methenyltetrahydrifikate cyclohydrolase, mitochondrial (MTHFCm), EC 1.5.1.15, 3.5.4.9
   H2O + 5,10-Methenyltetrahydrofolate <=> 10-Formyltetrahydrofolate + H+  (mitochondrion)
   Genes: MTHFD1L or MTHFD2

Genes: ALDH1L1, MTHFD1, MTHFD2L, MTHFD2P1, MTHFD1L, MTHFD2